Mismatch repair - Helicobacter pylori oki128
KEGG pathway hpyd03430
Organism: Helicobacter pylori oki128 (Prokaryotes > Bacteria > Campylobacterota > Helicobacter)
The steps and any description are KEGG's general ones. This genome's genes are matched to them by orthology.
Class: Genetic Information Processing > Replication and repair

DNA mismatch repair (MMR) is a highly conserved biological pathway that plays a key role in maintaining genomic stability. MMR corrects DNA mismatches generated during DNA replication, thereby preventing mutations from becoming permanent in dividing cells. MMR also suppresses homologous recombination and was recently shown to play a role in DNA damage signaling. Defects in MMR are associated with genome-wide instability, predisposition to certain types of cancer including HNPCC, resistance to certain chemotherapeutic agents, and abnormalities in meiosis and sterility in mammalian systems. The Escherichia coli MMR pathway has been extensively studied and is well characterized. In E. coli, the mismatch-activated MutS-MutL-ATP complex licenses MutH to incise the nearest unmethylated GATC sequence. UvrD and an exonuclease generate a gap. This gap is filled by pol III and DNA ligase. The GATC sites are then methylated by Dam. Several human MMR proteins have been identified based on their homology to E. coli MMR proteins. These include human homologs of MutS and MutL. Although E. coli MutS and MutL proteins are homodimers, human MutS and MutL homologs are heterodimers. The role of hemimethylated dGATC sites as a signal for strand discrimination is not conserved from E. coli to human. Human MMR is presumed to be nick-directed in vivo, and is thought to discriminate daughter and template strands using a strand-specific nick.

Genes
HPOKI128_02965: DNA mismatch repair protein MutS [K07456]
HPOKI128_04370: ATP-dependent DNA helicase [K03657; EC 5.6.2.4]
HPOKI128_06605: DNA helicase II [K03657; EC 5.6.2.4]
HPOKI128_01420: exodeoxyribonuclease VII large subunit [K03601; EC 3.1.11.6]
HPOKI128_06585: exodeoxyribonuclease VII small subunit [K03602; EC 3.1.11.6]
HPOKI128_07695: single-stranded DNA-binding protein [K03111]
HPOKI128_06695: DNA polymerase III subunit alpha [K02337; EC 2.7.7.7]
HPOKI128_02510: DNA polymerase III subunit beta [K02338; EC 2.7.7.7]
HPOKI128_03410: DNA polymerase III subunit gamma/tau [K02343; EC 2.7.7.7]
HPOKI128_07680: DNA polymerase III subunit delta [K02340; EC 2.7.7.7]
HPOKI128_05915: DNA polymerase III subunit delta' [K02341; EC 2.7.7.7]
HPOKI128_06230: DNA polymerase III subunit epsilon [K02342; EC 2.7.7.7]
HPOKI128_02930: NAD-dependent DNA ligase LigA [K01972; EC 6.5.1.2]
HPOKI128_02390: type II restriction endonuclease [K06223; EC 2.1.1.72]
